Glycolysis/gluconeogenesis in Bacillus cereus MSX D12
Subsystem of AGORA2 Bacillus cereus MSX D12, a genome-scale metabolic model of Bacillus cereus MSX D12, version 2.01. It holds 36 reactions and 65 genes.

- H2O + Salicin 6-phosphate -> 2-(Hydroxymethyl)phenol + D-Glucose 6-phosphate in the cytosol. 6-phospho-beta-glucosidase (EC 3.2.1.86), encoded by II9_RS01925 or WP_000145757.1.
- D-Glucose 6-phosphate <-> beta-D-glucose 6-phosphate in the cytosol. alpha-D-Glucose 6-phosphate ketol-isomerase (EC 5.3.1.9), encoded by WP_000103660.1 or II9_RS03335.
- beta-D-glucose 6-phosphate <-> D-Fructose 6-phosphate in the cytosol. beta-D-Glucose 6-phosphate ketol-isomerase (EC 5.3.1.9), encoded by II9_RS03335 or WP_000103660.1.
- ATP + D-Fructose 6-phosphate -> ADP + D-Fructose 1,6-bisphosphate + H+ in the cytosol. Phosphofructokinase (EC 2.7.1.11), encoded by 1053222.3.961_22.peg.
- D-Fructose 1,6-bisphosphate <-> Dihydroxyacetone phosphate + Glyceraldehyde 3-phosphate in the cytosol. Fructose-Bisphosphate Aldolase (EC 4.1.2.13), encoded by 1053222.3.242_5.peg.
- Dihydroxyacetone phosphate <-> Glyceraldehyde 3-phosphate in the cytosol. Triose-Phosphate Isomerase (EC 5.3.1.1), encoded by 1053222.3.448_45.peg.
- Glyceraldehyde 3-phosphate + H2O + NADP+ -> 3-Phospho-D-glycerate + 2 H+ + NADPH in the cytosol. glyceraldehyde-3-phosphate dehydrogenase (NADP+) irreversible, encoded by II9_RS23015.
- 3-Phospho-D-glycerate + ATP <-> 3-Phospho-D-glyceroyl phosphate + ADP in the cytosol. Phosphoglycerate Kinase (EC 2.7.2.3), encoded by 1053222.3.447_30.peg.
- 3-Phospho-D-glyceroyl phosphate <-> 2,3-bisphosphonato-D-glycerate(5-) + H+ in the cytosol. Diphosphoglyceromutase (EC 5.4.2.4), encoded by II9_RS06635.
- Glyceraldehyde 3-phosphate + NAD+ + phosphate <-> 3-Phospho-D-glyceroyl phosphate + H+ + NADH in the cytosol. Glyceraldehyde-3-Phosphate Dehydrogenase (EC 1.2.1.12, 1.2.1.59), encoded by 1053222.3.446_11.peg.
- Glyceraldehyde 3-phosphate + NADP+ + phosphate <-> 3-Phospho-D-glyceroyl phosphate + H+ + NADPH in the cytosol. D-Glyceraldehyde-3-phosphate:NADP+ oxidoreductase(phosphorylating) (EC 1.2.1.13, 1.2.1.59), encoded by 1053222.3.4576_12.peg.
- D-Glycerate 2-phosphate <-> 3-Phospho-D-glycerate in the cytosol. Phosphoglycerate Mutase (EC 5.4.2.1, 5.4.2.11, 5.4.2.12), encoded by 1053222.3.1911_33.peg or 1053222.3.3080_33.peg or 1053222.3.449_34.peg.
- D-Fructose 1,6-bisphosphate + H2O -> D-Fructose 6-phosphate + phosphate in the cytosol. Fructose-Bisphosphatase (EC 3.1.3.11), encoded by 1053222.3.244_10.peg or 1053222.3.598_10.peg.
- D-Glucose 6-phosphate <-> D-Fructose 6-phosphate in the cytosol. Glucose-6-Phosphate Isomerase (EC 5.3.1.9), encoded by 1053222.3.661_27.peg.
- D-Glucose 1-phosphate <-> D-Glucose 6-phosphate in the cytosol. Phosphoglucomutase (EC 5.4.2.2, 5.4.2.5, 5.4.2.8), encoded by WP_001104211.1.
- H2O + Salicin 6-phosphate -> 2-(Hydroxymethyl)phenol + beta-D-glucose 6-phosphate in the cytosol. Salicin 6 phosphate glucohydrolase (EC 3.2.1.86), encoded by (WP_000145757.1 or II9_RS01925) or (WP_000145757.1 or II9_RS01925).
- Arbutin 6-phosphate + H2O -> D-Glucose 6-phosphate + Hydroquinone in the cytosol. Arbutin 6-phosphate glucohydrolase (EC 3.2.1.86), encoded by II9_RS01925 or WP_000145757.1.
- Arbutin 6-phosphate + H2O -> beta-D-glucose 6-phosphate + Hydroquinone in the cytosol. Arbutin 6-phosphate glucohydrolase (EC 3.2.1.86), encoded by (WP_000145757.1 or II9_RS01925) or (II9_RS01925 or WP_000145757.1).
- Ethanol + NAD+ <-> Acetaldehyde + H+ + NADH in the cytosol. alcohol dehydrogenase (ethanol) (EC 1.1.1.1, 1.1.1.71), encoded by (II9_RS16570 or WP_000546065.1 or II9_RS14925 or II9_RS06120 or WP_001158502.1 or WP_000644542.1 or WP_000645256.1) or (II9_RS14925 or II9_RS06120 or WP_001158502.1 or WP_000644542.1 or WP_000645256.1 or II9_RS16570 or WP_000546065.1).
- Acetaldehyde + H2O + NAD+ -> Acetate + 2 H+ + NADH in the cytosol. Aldehyde Dehydrogenase (Acetaldehyde, NAD) (EC 1.2.1.3, 1.2.1.5), encoded by II9_RS10695 or II9_RS20975 or WP_000116809.1 or WP_000716475.1.
- Acetate + ATP + CoA -> Acetyl-CoA + AMP + Diphosphate in the cytosol. Acetyl Coenzyme A Synthetase (EC 6.2.1.1), encoded by II9_RS04605.
- S-Acetyldihydrolipoamide + CoA <-> Acetyl-CoA + dihydrolipoamide in the cytosol. pyruvate dehydrogenase (dihydrolipoamide) reversible (EC 2.3.1.12), encoded by II9_RS08200 or II9_RS14375.
- dihydrolipoamide + NAD+ -> H+ + lipoamide + NADH in the cytosol. pyruvate dehydrogenase (dihydrolipoamide dehydrogenase) (EC 1.8.1.4), encoded by II9_RS07145 or II9_RS08205 or II9_RS14380.
- Acetaldehyde + Thiamine diphosphate <-> Hydroxy ethyl Thiamin diphosphate in the cytosol. Thiamin diphosphate carboxylase, encoded by II9_RS15565 or II9_RS15565.
- D-Glyceraldehyde + H2O + NAD+ -> D-glycerate + 2 H+ + NADH in the cytosol. aldehyde dehydrogenase D glyceraldehyde NAD, encoded by II9_RS10695 or II9_RS20975 or WP_000116809.1 or WP_000716475.1.
- 6-Phospho-beta-D-glucosyl-(1,4)-D-glucose + H2O -> D-Glucose 6-phosphate + D-glucose in the cytosol. 6-phospho-beta-glucosidase (EC 3.2.1.86), encoded by (WP_000145757.1 or II9_RS01925) or (WP_000145757.1 or II9_RS01925).
- ATP + D-glucose -> ADP + D-Glucose 6-phosphate + H+ in the cytosol. Hexokinase (D-Glucose:ATP) (EC 2.7.1.1, 2.7.1.2), encoded by WP_000521671.1 or WP_000391706.1 or II9_RS06655.
- D-Glycerate 2-phosphate <-> H2O + Phosphoenolpyruvate in the cytosol. Enolase (EC 4.2.1.11), encoded by 1053222.3.450_3.peg.
- ADP + H+ + Phosphoenolpyruvate -> ATP + Pyruvate in the cytosol. Pyruvate Kinase (EC 2.7.1.40), encoded by 1053222.3.2325_36.peg or 1053222.3.962_36.peg.
- L-lactate + NAD+ <-> H+ + NADH + Pyruvate in the cytosol. L-Lactate Dehydrogenase (EC 1.1.1.27), encoded by (II9_RS18040 or II9_RS02845 or II9_RS03480 or WP_000715326.1 or WP_000820654.1 or WP_000715338.1) or (WP_000715338.1 or II9_RS02845 or II9_RS18040 or WP_000820654.1 or WP_000715326.1 or II9_RS03480).
- ATP + H2O + Pyruvate -> AMP + 2 H+ + Phosphoenolpyruvate + phosphate in the cytosol. phosphoenolpyruvate synthase (EC 2.7.9.2), encoded by WP_000094168.1 or II9_RS12770.
- ATP + D-Fructose 1-phosphate -> ADP + D-Fructose 1,6-bisphosphate + H+ in the cytosol. fructose-1-phosphate kinase (EC 2.7.1.56), encoded by unknown gene and (WP_000640766.1 or WP_000562120.1 or II9_RS09880 or II9_RS18500).
- ATP + D-Glucose 1-phosphate + H+ -> ADP alpha-D-glucoside(2-) + Diphosphate in the cytosol. glucose-1-phosphate adenylyltransferase (EC 2.7.7.27), encoded by (WP_000504156.1 or II9_RS03500 or WP_000057612.1) and II9_RS03505.
- ATP + beta D-glucose -> ADP + beta-D-glucose 6-phosphate + H+ in the cytosol. ATPD-glucose 6-phosphotransferase (EC 2.7.1.1), encoded by WP_000521671.1 or II9_RS06655 or WP_000391706.1.
- 3-Phospho-D-erythronate <-> H2O + Phosphoenol-4-deoxy-3-tetrulosonate in the cytosol. 3-Phospho-D-erythronate hydro-lyase, encoded by WP_000403291.1 or II9_RS03580.
- ATP + D-Tagatose 6-phosphate -> ADP + H+ + D-Tagatose 1,6-biphosphate in the cytosol. Phosphofructokinase (EC 2.7.1.11), encoded by (unknown gene and (WP_000562120.1 or WP_000640766.1 or II9_RS18500 or II9_RS09880)) or II9_RS04965 or (WP_000148224.1 or II9_RS00345 or II9_RS00350).

Genes: II9_RS01925, WP_000145757.1, II9_RS04605, II9_RS16570, WP_000546065.1, II9_RS14925, II9_RS06120, WP_001158502.1, WP_000644542.1, WP_000645256.1, II9_RS10695, II9_RS20975, WP_000116809.1, WP_000716475.1, II9_RS06635, II9_RS23015, 1053222.3.450_3.peg, 1053222.3.242_5.peg, 1053222.3.244_10.peg, 1053222.3.598_10.peg, WP_000640766.1, WP_000562120.1, II9_RS09880, II9_RS18500, WP_000103660.1, II9_RS03335, 1053222.3.446_11.peg, 1053222.3.4576_12.peg, WP_000504156.1, II9_RS03500, WP_000057612.1, II9_RS03505, WP_000521671.1, WP_000391706.1, II9_RS06655, II9_RS18040, II9_RS02845, II9_RS03480, WP_000715326.1, WP_000820654.1, WP_000715338.1, II9_RS08200, II9_RS14375, II9_RS07145, II9_RS08205, II9_RS14380, WP_000403291.1, II9_RS03580, 1053222.3.961_22.peg, II9_RS04965, WP_000148224.1, II9_RS00345, II9_RS00350, 1053222.3.661_27.peg, 1053222.3.447_30.peg, 1053222.3.1911_33.peg, 1053222.3.3080_33.peg, 1053222.3.449_34.peg, WP_001104211.1, WP_000094168.1, II9_RS12770, 1053222.3.2325_36.peg, 1053222.3.962_36.peg, II9_RS15565, 1053222.3.448_45.peg